ammonia oxidation II (anaerobic) in an organism or community that the file does not name
Subsystem of 382_genome (pavan-kumar-s/community_modelling), a genome-scale metabolic model of an organism or community that the file does not name. It holds 4 reactions and 2 genes.

1. nitric-oxide:ferricytochrome-c oxidoreductase, EC 1.7.2.1, 1.9.3.2
   2 H+ [cytosol] + Cytochrome c2+ [cytosol] + Nitrite [extracellular space] => Cytochrome c3+ [cytosol] + H2O [extracellular space] + NO [extracellular space]
   Genes: NODE_1_4011836_4012972 or NODE_2_124970_126103

2. nitric-oxide:ferricytochrome-c2 oxidoreductase, EC 1.7.2.1, 1.9.3.2
   2 H+ + Nitrite + Ferrocytochrome c2 => H2O + Ferricytochrome c2 + NO  (cytosol)
   Genes: NODE_1_4011836_4012972 or NODE_2_124970_126103

3. nitric-oxide:oxidized azurin oxidoreductase, EC 1.7.2.1, 1.9.3.2
   2 H+ + Nitrite + Reduced azurin => H2O + NO + Oxidized azurin  (cytosol)
   Genes: NODE_1_4011836_4012972 or NODE_2_124970_126103

4. Nitrite reductase (NO forming), EC 1.7.2.1, 1.9.3.2
   2 H+ + Cytochrome c2+ + Nitrite => H2O + Cytochrome c3+ + NO  (cytosol)
   Genes: NODE_1_4011836_4012972 or NODE_2_124970_126103

Genes: NODE_1_4011836_4012972, NODE_2_124970_126103